Butanoate metabolism in Escherichia coli MS 78 1
Subsystem of AGORA2 Escherichia coli MS 78 1, a genome-scale metabolic model of Escherichia coli MS 78 1, version 2.01. It holds 10 reactions and 12 genes.

1. Acetyl-CoA:acetoacetyl-CoA transferase, reversible, EC 2.8.3.8
   Acetoacetyl-CoA + Acetate <=> Acetoacetate + Acetyl-CoA  (cytosol)
   Genes: HMPREF9535_RS15555 and HMPREF9535_RS15555

2. (R)-3-Hydroxybutanoate:NAD+ oxidoreductase, EC 1.1.1.30
   (R)-3-hydroxybutyrate + NAD+ <=> Acetoacetate + H+ + NADH  (cytosol)
   Genes: (HMPREF9535_RS16805 or HMPREF9535_RS21220) or WP_001053159.1

3. Acetyl-CoA:butyrate-CoA transferase, reversible, EC 2.8.3.8
   Acetate + Butanoyl-CoA <=> Acetyl-CoA + Butyrate  (cytosol)
   Genes: HMPREF9535_RS15555 and HMPREF9535_RS15555

4. glutaryl-CoA dehydrogenase, EC 1.3.8.6
   FAD + glutaryl-CoA(5-) + H+ => crotonoyl-CoA(4-) + CO2 + FADH2  (cytosol)

5. acyl-CoA dehydrogenase (butanoyl-CoA), EC 1.3.8.1
   crotonoyl-CoA(4-) + H+ + NADH <=> Butanoyl-CoA + NAD+  (cytosol)
   Genes: HMPREF9535_RS19905

6. malate decarboxylating oxidoreductase (decarboxylating), EC 1.1.1.83
   D-Malate + NAD+ => CO2 + NADH + Pyruvate  (cytosol)
   Genes: HMPREF9535_RS11600 and HMPREF9535_RS11600

7. acetoacetyl-CoA reductase reversible
   Acetoacetyl-CoA + H+ + NADPH => (S)-3-hydroxybutanoyl-CoA(4-) + NADP+  (cytosol)
   Genes: (WP_001192841.1 or HMPREF9535_RS21230) or (WP_001192841.1 or HMPREF9535_RS21230)

8. (S)-3-Hydroxybutanoyl-coa[c] 3-epimerase, EC 5.1.2.3
   (S)-3-hydroxybutanoyl-CoA(4-) <=> (R)-3-hydroxybutanoyl-CoA(4-)  (cytosol)
   Genes: (HMPREF9535_RS08520 or HMPREF9535_RS06645) or (HMPREF9535_RS06645 or HMPREF9535_RS08520)

9. succinate-semialdehyde dehydrogenase (NAD), reversible, EC 1.2.1.16, 1.2.1.24
   H2O + NAD+ + Succinic semialdehyde <=> 2 H+ + NADH + Succinate  (cytosol)
   Genes: HMPREF9535_RS15660

10. succinate-semialdehyde dehydrogenase (NADP), reversible, EC 1.2.1.16
   H2O + NADP+ + Succinic semialdehyde <=> 2 H+ + NADPH + Succinate  (cytosol)
   Genes: HMPREF9535_RS12170